One subsystem of AGORA2 Campylobacter jejuni subsp jejuni 2008 831, a genome-scale metabolic model of Campylobacter jejuni subsp jejuni 2008 831, version 2.01: 19 reactions and 8 genes.

1. S-adenosylmethione:2-demthylmenaquinone methyltransferase (menaquinone 8)
   2-Demethylmenaquinone 8 + S-Adenosyl-L-methionine <=> S-Adenosyl-L-homocysteine + proton + Menaquinone 8  (cytosol)
   Genes: 889255.3.353.peg

2. Chorismate dehydratase
   chorismate => 3-[(1-Carboxyvinyl)oxy]benzoate + Water  (cytosol)
   Genes: 889255.3.1305.peg

3. Aminodeoxyfutalosine synthase
   3-[(1-Carboxyvinyl)oxy]benzoate + S-Adenosyl-L-methionine + Water => 6-Amino-6-deoxyfutalosine + Bicarbonate + L-methionine  (cytosol)
   Genes: 889255.3.27.peg

4. Aminodeoxyfutalosine deaminase
   6-Amino-6-deoxyfutalosine + Water => Futalosinate + Ammonium  (cytosol)
   Genes: 889255.3.928.peg

5. Futalosine hydrolase
   Futalosinate + Water => Dehypoxanthine futalosinate + Hypoxanthine  (cytosol)
   Genes: 889255.3.928.peg

6. Dehypoxanthine futalosine:S-adenosyl-L-methionine oxidoreductase (cyclizing)
   S-Adenosyl-L-methionine + Dehypoxanthine futalosinate => Cyclic dehypoxanthine futalosine + 5-Deoxyadenosine + proton + L-methionine  (cytosol)
   Genes: 889255.3.477.peg

7. 1,4-dihydroxy-6-naphthoate synthase (predicted reaction)
   Cyclic dehypoxanthine futalosine => 1,4-dihydroxy-6-naphthoate + D-Glyceraldehyde  (cytosol)
   Genes: 889255.3.681.peg

8. 1,4-dihydroxy-6-naphthoate octaprenyltransferase (predicted reaction)
   1,4-dihydroxy-6-naphthoate + proton + all-trans-Octaprenyl diphosphate => 2-Demethylmenaquinol 8 + Carbon dioxide + Diphosphate  (cytosol)
   Genes: 889255.3.831.peg or 889255.3.970.peg

9. S-adenosylmethione:2-demthylmenaquinole methyltransferase (menaquinone 8), EC 2.1.1.163
   2-Demethylmenaquinol 8 + S-Adenosyl-L-methionine => S-Adenosyl-L-homocysteine + proton + Menaquinol 8  (cytosol)

10. Aminodeoxyfutalosine nucleosidase
   6-Amino-6-deoxyfutalosine + Water => Adenine + Dehypoxanthine futalosinate + proton  (cytosol)
   Genes: 889255.3.928.peg

11. Chorismate pyruvate lyase, EC 4.1.3.40
   chorismate => 4-hydroxybenzoate + Pyruvate  (cytosol)

12. Hydroxybenzoate octaprenyltransferase, EC 2.5.1.39
   4-hydroxybenzoate + all-trans-Octaprenyl diphosphate => 3-Octaprenyl-4-hydroxybenzoate + Diphosphate  (cytosol)

13. Octaprenyl-hydroxybenzoate decarboxylase, EC 4.1.1.-
   3-Octaprenyl-4-hydroxybenzoate + proton => 2-Octaprenylphenol + Carbon dioxide  (cytosol)

14. 2-Octaprenylphenol hydroxylase (anaerobic)
   2-Octaprenylphenol + 2 ATP + 3 Water + Nicotinamide adenine dinucleotide => 2-Octaprenyl-6-hydroxyphenol + 2 ADP + 3 proton + Nicotinamide adenine dinucleotide - reduced + 2 hydrogenphosphate  (cytosol)

15. 2-octaprenyl-6-hydroxyphenol methylase, EC 2.1.1.222, 2.1.1.64
   2-Octaprenyl-6-hydroxyphenol + S-Adenosyl-L-methionine => 2-Octaprenyl-6-methoxyphenol + S-Adenosyl-L-homocysteine + proton  (cytosol)

16. 2-octaprenyl-6-methoxyphenol hydroxylase (anaerobic), EC 1.14.13.-
   2-Octaprenyl-6-methoxyphenol + 2 ATP + 3 Water + Nicotinamide adenine dinucleotide => 2-Octaprenyl-6-methoxy-1,4-benzoquinol + 2 ADP + 3 proton + Nicotinamide adenine dinucleotide - reduced + 2 hydrogenphosphate  (cytosol)

17. 2-Octaprenyl-6-methoxy-benzoquinol methylase, EC 2.1.1.201
   2-Octaprenyl-6-methoxy-1,4-benzoquinol + S-Adenosyl-L-methionine => 2-Octaprenyl-3-methyl-6-methoxy- 1,4-benzoquinol + S-Adenosyl-L-homocysteine + proton  (cytosol)

18. 2-Octaprenyl-3-methyl-6-methoxy-1,4-benzoquinol hydroxylase (anaerobic), EC 1.14.13.-
   2-Octaprenyl-3-methyl-6-methoxy- 1,4-benzoquinol + 2 ATP + 3 Water + Nicotinamide adenine dinucleotide => 2-Octaprenyl-3-methyl-5-hydroxy-6-methoxy-1,4-benzoquinol + 2 ADP + 3 proton + Nicotinamide adenine dinucleotide - reduced + 2 hydrogenphosphate  (cytosol)

19. 3-Dimethylubiquinonol 3-methyltransferase, EC 2.1.1.64
   2-Octaprenyl-3-methyl-5-hydroxy-6-methoxy-1,4-benzoquinol + S-Adenosyl-L-methionine => S-Adenosyl-L-homocysteine + proton + Ubiquinol-8  (cytosol)

Subsystem: Ubiquinone and other terpenoid-quinone biosynthesis